adenosine ribonucleotides de novo biosynthesis in an organism or community that the file does not name
Subsystem of output_orthofinder_from_IAI1 (PaulineGHG/aucomana), a genome-scale metabolic model of an organism or community that the file does not name. It holds 3 reactions and 3 genes.

1. adenylate kinase
   AMP + ATP <=> 2 ADP  (cytosol)
   Genes: c0594

2. adenylosuccinate synthetase
   GTP + L-aspartate + IMP => 2 H+ + adenylo-succinate + phosphate + GDP  (cytosol)
   Genes: c5261

3. adenylosuccinate lyase
   adenylo-succinate <=> AMP + fumarate  (cytosol)
   Genes: c1510

Genes: c0594, c5261, c1510